Isoprenoid Biosynthesis; Archaeal Lipids in an organism or community that the file does not name
Subsystem of iMR539_curated (GabYvonDurocher/etcGEMs), a genome-scale metabolic model of an organism or community that the file does not name. It holds 7 reactions and 6 genes.

1. (S)-3-Hydroxy-3-methylglutaryl-CoA acetoacetyl-CoA-lyase, EC 2.3.3.10, 4.1.3.5
   Acetyl-CoA + H2O + Acetoacetyl-CoA => H+ + CoA + HMG-CoA  (cytosol)
   Genes: MMP1211

2. (R)-Mevalonate:NADP+ oxidoreductase (CoA acylating), EC 1.1.1.34
   2 H+ + 2 NADPH + HMG-CoA => CoA + 2 NADP + Mevalonic acid  (cytosol)
   Genes: MMP0087

3. ATP:(R)-mevalonate 5-phosphotransferase, EC 2.7.1.36
   ATP + Mevalonic acid <=> ADP + 5-phosphomevalonate  (cytosol)
   Genes: MMP1335

4. 5-diphosphomevalonate carboxylase, EC 4.1.1.33
   5-phosphomevalonate <=> CO2 + Isopentenyl phosphate  (cytosol)

5. Isopentenyl phosphate kinase
   Phosphate + Isopentenyl phosphate <=> Isopentenyldiphosphate  (cytosol)
   Genes: MMP1645

6. Isopentenyl-diphosphate delta3-delta2-isomerase, EC 5.3.3.2
   Isopentenyldiphosphate <=> DMAPP  (cytosol)
   Genes: MMP0043

7. sn-Glycerol-3-phosphate:NAD+ 2-oxidoreductase, EC 1.1.1.8, 1.1.1.94, 1.1.1.261
   H+ + NADH + Glycerone-phosphate <=> NAD + Glycerol-3-phosphate  (cytosol)
   Genes: MMP0225

Genes: MMP1335, MMP0043, MMP1211, MMP0225, MMP0087, MMP1645